Transport [c, er] in Saccharomyces cerevisiae S288C
Subsystem of The Consensus Genome-Scale Metabolic Model of Yeast (hongzhonglu/digital_cell_course), a genome-scale metabolic model of Saccharomyces cerevisiae S288C. It holds 27 reactions and 3 genes.

reaction | equation | compartment | EC | gene rule | PMID
r_1562: 1D-myo-inositol 1-phosphate transport | 1D-myo-inositol 1-phosphate [endoplasmic reticulum] <-> 1D-myo-inositol 1-phosphate [cytoplasm] | several | - | - | -
r_1645: ADP transport | ADP [cytoplasm] <-> ADP [endoplasmic reticulum] | several | - | - | -
r_1661: ATP transport | ATP [cytoplasm] <-> ATP [endoplasmic reticulum] | several | - | - | -
r_1691: CO2 transport | carbon dioxide [cytoplasm] <-> carbon dioxide [endoplasmic reticulum] | several | - | - | -
r_1698: coenzyme A transport | coenzyme A [cytoplasm] <-> coenzyme A [endoplasmic reticulum] | several | - | - | -
r_1748: dolichol phosphate transport | dolichyl phosphate [cytoplasm] <-> dolichyl phosphate [endoplasmic reticulum] | several | - | - | -
r_1754: ergosta-5,6,22,24,(28)-tetraen-3beta-ol transport | ergosta-5,7,22,24(28)-tetraen-3beta-ol [cytoplasm] <-> ergosta-5,7,22,24(28)-tetraen-3beta-ol [endoplasmic reticulum] | several | - | - | -
r_1758: ergosterol transport | ergosterol [endoplasmic reticulum] <-> ergosterol [cytoplasm] | several | - | - | -
r_1825: H+ diffusion | H+ [cytoplasm] <-> H+ [endoplasmic reticulum] | several | - | - | -
r_1833: hexacosanoyl-CoA transport | hexacosanoyl-CoA [cytoplasm] <-> hexacosanoyl-CoA [endoplasmic reticulum] | several | - | - | -
r_1932: mannan transport | mannan [cytoplasm] <-> mannan [endoplasmic reticulum] | several | - | - | -
r_1963: NADP(+) transport | NADP(+) [cytoplasm] <-> NADP(+) [endoplasmic reticulum] | several | - | - | -
r_1964: NADPH transport | NADPH [cytoplasm] <-> NADPH [endoplasmic reticulum] | several | - | - | -
r_1977: O2 transport | oxygen [cytoplasm] <-> oxygen [endoplasmic reticulum] | several | - | - | -
r_1995: palmitoyl-CoA transport | palmitoyl-CoA [cytoplasm] <-> palmitoyl-CoA [endoplasmic reticulum] | several | - | - | -
r_2053: squalene transport | squalene [cytoplasm] <-> squalene [endoplasmic reticulum] | several | - | - | -
r_2054: squalene-2,3-epoxide transport | (S)-2,3-epoxysqualene [endoplasmic reticulum] <-> (S)-2,3-epoxysqualene [cytoplasm] | several | - | - | -
r_2063: tetracosanoyl-CoA transport | tetracosanoyl-CoA [cytoplasm] <-> tetracosanoyl-CoA [endoplasmic reticulum] | several | - | - | -
r_2094: water diffusion | H2O [cytoplasm] <-> H2O [endoplasmic reticulum] | several | - | AQY2 or AQY1 | -
r_4055: long-chain base transport | long-chain base backbone [endoplasmic reticulum] -> long-chain base backbone [cytoplasm] | several | - | - | -
r_4056: long-chain base phosphate transport | long-chain base phosphate backbone [endoplasmic reticulum] -> long-chain base phosphate backbone [cytoplasm] | several | - | - | -
r_4181: Manganese-transporting ATPase 1 (EC 3.6.3.-) | ATP [cytoplasm] + H2O [cytoplasm] + Mn(2+) [cytoplasm] <-> ADP [cytoplasm] + H+ [cytoplasm] + phosphate [cytoplasm] + Mn(2+) [endoplasmic reticulum] | several | 3.6.3.- | SPF1 | -
r_4602: acetate transport | acetate [cytoplasm] <-> acetate [endoplasmic reticulum] | several | - | - | -
r_4606: O-phosphoethanolamine transport | H+ [cytoplasm] + O-phosphoethanolamine [cytoplasm] <-> H+ [endoplasmic reticulum] + O-phosphoethanolamine [endoplasmic reticulum] | several | - | - | -
r_4616: UMP transport | UMP [cytoplasm] <-> UMP [endoplasmic reticulum] | several | - | - | -
r_4618: glutathione transport | glutathione [cytoplasm] <-> glutathione [endoplasmic reticulum] | several | - | - | -
r_4627: UDP-D-glucose transport | UDP-D-glucose [cytoplasm] <-> UDP-D-glucose [endoplasmic reticulum] | several | - | - | -

Genes: AQY2, AQY1, SPF1